Lactobacillus ruminis strain PEL66 (Tjmoutinho/Lactobacillus): Primary bile acid biosynthesis
Organism: Ligilactobacillus ruminis
6 reactions and 4 genes.
The model file names no subsystems; reactions are grouped by the subsystem or pathway that their identifiers have in BiGG, VMH, KEGG or MetaCyc, so a group may be only a fragment of its pathway.

- H2O + Taurochenodeoxycholate <=> Taurine + Chenodiol in the cytosol. chenodeoxycholoyltaurine amidohydrolase (EC 3.5.1.24, 3.5.1.74), encoded by 1623_._16_._peg_._130 or 1623_._16_._peg_._1354.
- H2O + Taurocholate <=> Taurine + Cholate in the cytosol. Taurocholate amidohydrolase (EC 3.5.1.24), encoded by 1623_._16_._peg_._130 or 1623_._16_._peg_._1354.
- H2O + Glycocholate <=> Glycine + Cholate in the cytosol. Glycocholate amidohydrolase (EC 3.5.1.24), encoded by 1623_._16_._peg_._130 or 1623_._16_._peg_._1354.
- H2O + Glycochenodeoxycholate <=> Glycine + Chenodiol in the cytosol. Glycochenodeoxycholate amidohydrolase (EC 3.5.1.24), encoded by 1623_._16_._peg_._130 or 1623_._16_._peg_._1354.
- Propionyl-CoA + Choloyl-CoA <=> CoA + 3alpha,7alpha,12alpha-Trihydroxy-5beta-24-oxocholestanoyl-CoA in the cytosol. 3alpha,7alpha,12alpha-trihydroxy-5beta-cholanoyl-CoA:propanoyl-CoA C-acyltransferase (EC 2.3.1.176), encoded by 1623_._16_._peg_._1550 or 1623_._16_._peg_._574.
- Propionyl-CoA + Chenodeoxycholoyl-CoA <=> CoA + 3alpha,7alpha-Dihydroxy-5beta-24-oxocholestanoyl-CoA in the cytosol. Propanoyl-CoA:acetyl-CoA C-acyltransferase (EC 2.3.1.176), encoded by 1623_._16_._peg_._1550 or 1623_._16_._peg_._574.

Genes: 1623_._16_._peg_._130, 1623_._16_._peg_._1354, 1623_._16_._peg_._1550, 1623_._16_._peg_._574